One subsystem of AGORA2 Streptococcus pneumoniae GA07914, a genome-scale metabolic model of Streptococcus pneumoniae GA07914, version 2.01: 11 reactions and 9 genes.

- D-ribulose 5-phosphate(2-) → 3,4-dihydroxy-2-butanone 4-phosphate + Formate + H+ in the cytosol. 3,4-Dihydroxy-2-butanone-4-phosphate synthase (EC 4.1.99.12), encoded by 760756.3.159_6.peg.
- 4-(1-D-Ribitylamino)-5-aminouracil + 3,4-dihydroxy-2-butanone 4-phosphate → 6,7-Dimethyl-8-(1-D-ribityl)lumazine + 2 H2O + phosphate in the cytosol. riboflavin synthase (EC 2.5.1.9), encoded by 760756.3.158_8.peg.
- 2 6,7-Dimethyl-8-(1-D-ribityl)lumazine → 4-(1-D-Ribitylamino)-5-aminouracil + Riboflavin in the cytosol. riboflavin synthase (EC 2.5.1.9), encoded by 760756.3.160_10.peg.
- ATP + Riboflavin → ADP + FMN + H+ in the cytosol. Riboflavin Kinase (EC 2.7.1.26), encoded by 760756.3.1007_17_19.peg.
- ATP + FMN + H+ → FAD + Diphosphate in the cytosol. FMN Adenylyltransferase (EC 2.7.7.2), encoded by 760756.3.1007_17_19.peg.
- 2,5-Diamino-6-(ribosylamino)-4-(3H)-pyrimidinone 5-phosphate + H2O + H+ → 5-Amino-6-(5-phosphoribosylamino)uracil + Ammonium in the cytosol. diaminohydroxyphosphoribosylaminopryrimidine deaminase (25drapp) (EC 3.5.4.26), encoded by 760756.3.161_2_5.peg.
- 5-Amino-6-(5-phosphoribosylamino)uracil + H+ + NADPH → 5-Amino-6-(5-phosphoribitylamino)uracil + NADP+ in the cytosol. 5-amino-6-(5-phosphoribosylamino)uracil reductase (EC 1.1.1.193), encoded by 760756.3.161_2_5.peg.
- 4 Fe2+ + 4 H+ + O2 → 4 Fe3+ + 2 H2O in the cytosol. Ferroxidase (EC 1.16.3.1), encoded by CN50_RS09975.
- GTP + 3 H2O → 2,5-Diamino-6-hydroxy-4-(5-phosphoribosylamino)-pyrimidine + Formate + 2 H+ + Diphosphate in the cytosol. GTP cyclohydrolase II (EC 3.5.4.25), encoded by 760756.3.159_6.peg.
- 2,5-Diamino-6-hydroxy-4-(5-phosphoribosylamino)-pyrimidine + H2O + H+ → 5-Amino-6-(5-phosphoribosylamino)uracil + Ammonium in the cytosol. diaminohydroxyphosphoribosylaminopyrimidine deaminase (EC 3.5.4.26), encoded by CN50_RS03835 and CN50_RS03835.
- ATP + GTP → AMP + Guanosine 3-diphosphate 5-triphosphate + H+ in the cytosol. GTP diphosphokinase (EC 2.7.6.5), encoded by CN50_RS10250 or CN50_RS07910.

Subsystem: Vitamin B2 metabolism